Glycerophospholipid metabolism in Clostridium aerotolerans DSM 5434
Subsystem of EMBL GEMs Clostridium aerotolerans DSM 5434, a genome-scale metabolic model of Clostridium aerotolerans DSM 5434. It holds 91 reactions and 11 genes.
The model file names no subsystems; reactions are grouped by the subsystem or pathway that their identifiers have in BiGG, VMH, KEGG or MetaCyc, so a group may be only a fragment of its pathway.

1. 2-acyl-glycerophospho-ethanolamine acyltransferase (n-C14:1)
   2-Acyl-sn-glycero-3-phosphoethanolamine (n-C14:1) + ATP + Tetradecenoate (n-C14:1) -> AMP + Phosphatidylethanolamine (ditetradec-7-enoyl, n-C14:1) + Diphosphate  (cytosol)

2. Aldose reductase (acetol)
   Acetol + H+ + NADH -> (R)-Propane-1,2-diol + NAD+  (cytosol)
   Genes: WP_026892040.1

3. Diacylglycerol kinase (n-C12:0)
   1,2-Diacyl-sn-glycerol (didodecanoyl, n-C12:0) + ATP -> ADP + H+ + 1,2-didodecanoyl-sn-glycerol 3-phosphate  (cytosol)
   Genes: WP_026891714.1

4. CDP-diacylglycerol synthetase (n-C12:0), EC 2.7.7.41
   CTP + H+ + 1,2-didodecanoyl-sn-glycerol 3-phosphate -> CDP-1,2-didodecanoylglycerol + Diphosphate  (cytosol)
   Genes: WP_026890296.1 or WP_026893273.1

5. Phosphatidylglycerol synthase (n-C12:0), EC 2.7.8.5
   CDP-1,2-didodecanoylglycerol + Glycerol 3-phosphate -> CMP + H+ + Phosphatidylglycerophosphate (didodecanoyl, n-C12:0)  (cytosol)
   Genes: WP_024835816.1

6. Phosphatidylglycerol phosphate phosphatase (n-C14:0), EC 3.1.3.27
   H2O + Phosphatidylglycerophosphate (didodecanoyl, n-C12:0) -> Phosphatidylglycerol (didodecanoyl, n-C12:0) + Phosphate  (cytosol)

7. Diacylglycerol kinase (n-C14:0)
   1,2-Diacyl-sn-glycerol (ditetradecanoyl, n-C14:0) + ATP -> ADP + H+ + 1,2-ditetradecanoyl-sn-glycerol 3-phosphate  (cytosol)
   Genes: WP_026891714.1

8. CDP-diacylglycerol synthetase (n-C14:0), EC 2.7.7.41
   CTP + H+ + 1,2-ditetradecanoyl-sn-glycerol 3-phosphate -> CDP-1,2-ditetradecanoylglycerol + Diphosphate  (cytosol)
   Genes: WP_026890296.1 or WP_026893273.1

9. Phosphatidylglycerol synthase (n-C14:0)
   CDP-1,2-ditetradecanoylglycerol + Glycerol 3-phosphate -> CMP + H+ + Phosphatidylglycerophosphate (ditetradecanoyl, n-C14:0)  (cytosol)
   Genes: WP_024835816.1

10. Phosphatidylglycerol phosphate phosphatase (n-C14:0)
   H2O + Phosphatidylglycerophosphate (ditetradecanoyl, n-C14:0) -> Phosphatidylglycerol (ditetradecanoyl, n-C14:0) + Phosphate  (cytosol)

11. Diacylglycerol kinase (n-C14:1)
   1,2-Diacyl-sn-glycerol (ditetradec-7-enoyl, n-C14:1) + ATP -> ADP + H+ + 1,2-ditetradec-7-enoyl-sn-glycerol 3-phosphate  (cytosol)
   Genes: WP_026891714.1

12. Diacylglycerol kinase (n-C16:0), EC 2.7.1.107
   1,2-Diacyl-sn-glycerol (dihexadecanoyl, n-C16:0) + ATP -> ADP + H+ + 1,2-dihexadecanoyl-sn-glycerol 3-phosphate  (cytosol)
   Genes: WP_026891714.1

13. CDP-diacylglycerol synthetase (n-C16:0), EC 2.7.7.41
   CTP + H+ + 1,2-dihexadecanoyl-sn-glycerol 3-phosphate -> CDP-1,2-dihexadecanoylglycerol + Diphosphate  (cytosol)
   Genes: WP_026890296.1 or WP_026893273.1

14. Phosphatidylglycerol synthase (n-C16:0), EC 2.7.8.5
   CDP-1,2-dihexadecanoylglycerol + Glycerol 3-phosphate -> CMP + H+ + Phosphatidylglycerophosphate (dihexadecanoyl, n-C16:0)  (cytosol)
   Genes: WP_024835816.1

15. Phosphatidylserine syntase (n-C16:0), EC 2.7.8.8
   CDP-1,2-dihexadecanoylglycerol + L-Serine -> CMP + H+ + Phosphatidylserine (dihexadecanoyl, n-C16:0)  (cytosol)

16. Phosphatidylserine decarboxylase (n-C16:0), EC 4.1.1.65
   H+ + Phosphatidylserine (dihexadecanoyl, n-C16:0) -> CO2 + Phosphatidylethanolamine (dihexadecanoyl, n-C16:0)  (cytosol)

17. Diacylglycerol kinase (n-C16:1)
   1,2-Diacyl-sn-glycerol (dihexadec-9-enoyl, n-C16:1) + ATP -> ADP + H+ + 1,2-dihexadec-9-enoyl-sn-glycerol 3-phosphate  (cytosol)
   Genes: WP_026891714.1

18. CDP-diacylglycerol synthetase (n-C16:1), EC 2.7.7.41
   CTP + H+ + 1,2-dihexadec-9-enoyl-sn-glycerol 3-phosphate -> CDP-1,2-dihexadec-9-enoylglycerol + Diphosphate  (cytosol)
   Genes: WP_026890296.1 or WP_026893273.1

19. Phosphatidylglycerol synthase (n-C16:1), EC 2.7.8.5
   CDP-1,2-dihexadec-9-enoylglycerol + Glycerol 3-phosphate -> CMP + H+ + Phosphatidylglycerophosphate (dihexadec-9-enoyl, n-C16:1)  (cytosol)
   Genes: WP_024835816.1

20. Phosphatidylglycerol phosphate phosphatase (n-C16:1), EC 3.1.3.27
   H2O + Phosphatidylglycerophosphate (dihexadec-9-enoyl, n-C16:1) -> Phosphatidylglycerol (dihexadec-9-enoyl, n-C16:1) + Phosphate  (cytosol)

21. Diacylglycerol kinase (n-C18:0)
   1,2-Diacyl-sn-glycerol (dioctadecanoyl, n-C18:0) + ATP -> ADP + H+ + 1,2-dioctadecanoyl-sn-glycerol 3-phosphate  (cytosol)
   Genes: WP_026891714.1

22. CDP-diacylglycerol synthetase (n-C18:0), EC 2.7.7.41
   CTP + H+ + 1,2-dioctadecanoyl-sn-glycerol 3-phosphate -> CDP-1,2-dioctadecanoylglycerol + Diphosphate  (cytosol)
   Genes: WP_026890296.1 or WP_026893273.1

23. Phosphatidylglycerol synthase (n-C18:0), EC 2.7.8.5
   CDP-1,2-dioctadecanoylglycerol + Glycerol 3-phosphate -> CMP + H+ + Phosphatidylglycerophosphate (dioctadecanoyl, n-C18:0)  (cytosol)
   Genes: WP_024835816.1

24. Phosphatidylglycerol phosphate phosphatase (n-C18:0), EC 3.1.3.27
   H2O + Phosphatidylglycerophosphate (dioctadecanoyl, n-C18:0) -> Phosphatidylglycerol (dioctadecanoyl, n-C18:0) + Phosphate  (cytosol)

25. Phosphatidylserine syntase (n-C18:0), EC 2.7.8.8
   CDP-1,2-dioctadecanoylglycerol + L-Serine -> CMP + H+ + Phosphatidylserine (dioctadecanoyl, n-C18:0)  (cytosol)

26. Phosphatidylserine decarboxylase (n-C18:0), EC 4.1.1.65
   H+ + Phosphatidylserine (dioctadecanoyl, n-C18:0) -> CO2 + Phosphatidylethanolamine (dioctadecanoyl, n-C18:0)  (cytosol)

27. Diacylglycerol kinase (n-C18:1)
   1,2-Diacyl-sn-glycerol (dioctadec-11-enoyl, n-C18:1) + ATP -> ADP + H+ + 1,2-dioctadec-11-enoyl-sn-glycerol 3-phosphate  (cytosol)
   Genes: WP_026891714.1

28. CDP-diacylglycerol synthetase (n-C18:1), EC 2.7.7.41
   CTP + H+ + 1,2-dioctadec-11-enoyl-sn-glycerol 3-phosphate -> CDP-1,2-dioctadec-11-enoylglycerol + Diphosphate  (cytosol)
   Genes: WP_026890296.1 or WP_026893273.1

29. Phosphatidylglycerol synthase (n-C18:1), EC 2.7.8.5
   CDP-1,2-dioctadec-11-enoylglycerol + Glycerol 3-phosphate -> CMP + H+ + Phosphatidylglycerophosphate (dioctadec-11-enoyl, n-C18:1)  (cytosol)
   Genes: WP_024835816.1

30. Phosphatidylglycerol phosphate phosphatase (n-C18:1), EC 3.1.3.27
   H2O + Phosphatidylglycerophosphate (dioctadec-11-enoyl, n-C18:1) -> Phosphatidylglycerol (dioctadec-11-enoyl, n-C18:1) + Phosphate  (cytosol)

31. Lysophospholipase L2 (2-acylglycerophosphoethanolamine, n-C16:0), EC 3.1.1.5
   2-Acyl-sn-glycero-3-phosphoethanolamine (n-C16:0) + H2O -> Sn-Glycero-3-phosphoethanolamine + H+ + Hexadecanoate (n-C16:0)  (cytosol)
   Genes: WP_051629761.1

32. Glycerophosphodiester phosphodiesterase (Glycerophosphoethanolamine), EC 3.1.4.46
   Sn-Glycero-3-phosphoethanolamine + H2O -> Ethanolamine + Glycerol 3-phosphate + H+  (cytosol)
   Genes: WP_026891077.1

33. Glycerol-3-phosphate acyltransferase (C12:0), EC 2.3.1.15
   Dodecanoyl-ACP (n-C12:0ACP) + Glycerol 3-phosphate -> 1-dodecanoyl-sn-glycerol 3-phosphate + Acyl carrier protein  (cytosol)
   Genes: WP_026891408.1

34. 1-tetradecanoyl-sn-glycerol 3-phosphate O-acyltransferase (n-C12:0), EC 2.3.1.51
   1-dodecanoyl-sn-glycerol 3-phosphate + Dodecanoyl-ACP (n-C12:0ACP) -> Acyl carrier protein + 1,2-didodecanoyl-sn-glycerol 3-phosphate  (cytosol)
   Genes: WP_026891954.1

35. Glycerol-3-phosphate acyltransferase (C14:0), EC 2.3.1.15
   Glycerol 3-phosphate + Myristoyl-ACP (n-C14:0ACP) -> 1-tetradecanoyl-sn-glycerol 3-phosphate + Acyl carrier protein  (cytosol)
   Genes: WP_026891408.1

36. 1-tetradecanoyl-sn-glycerol 3-phosphate O-acyltransferase (n-C14:0), EC 2.3.1.51
   1-tetradecanoyl-sn-glycerol 3-phosphate + Myristoyl-ACP (n-C14:0ACP) -> Acyl carrier protein + 1,2-ditetradecanoyl-sn-glycerol 3-phosphate  (cytosol)
   Genes: WP_026891954.1

37. Glycerol-3-phosphate acyltransferase (C16:0), EC 2.3.1.15
   Glycerol 3-phosphate + Palmitoyl-ACP (n-C16:0ACP) -> 1-hexadecanoyl-sn-glycerol 3-phosphate + Acyl carrier protein  (cytosol)
   Genes: WP_026891408.1

38. 1-hexadecanoyl-sn-glycerol 3-phosphate O-acyltransferase (n-C16:0), EC 2.3.1.51
   1-hexadecanoyl-sn-glycerol 3-phosphate + Palmitoyl-ACP (n-C16:0ACP) -> Acyl carrier protein + 1,2-dihexadecanoyl-sn-glycerol 3-phosphate  (cytosol)
   Genes: WP_026891954.1

39. Glycerol-3-phosphate acyltransferase (C16:1), EC 2.3.1.15
   Glycerol 3-phosphate + Cis-hexadec-9-enoyl-[acyl-carrier protein] (n-C16:1) -> 1-hexadec-9-enoyl-sn-glycerol 3-phosphate + Acyl carrier protein  (cytosol)
   Genes: WP_026891408.1

40. 1-hexadec-7-enoyl-sn-glycerol 3-phosphate O-acyltransferase (n-C16:1), EC 2.3.1.51
   1-hexadec-9-enoyl-sn-glycerol 3-phosphate + Cis-hexadec-9-enoyl-[acyl-carrier protein] (n-C16:1) -> Acyl carrier protein + 1,2-dihexadec-9-enoyl-sn-glycerol 3-phosphate  (cytosol)
   Genes: WP_026891954.1

41. Glycerol-3-phosphate acyltransferase (C18:0), EC 2.3.1.15
   Glycerol 3-phosphate + Octadecanoyl-ACP (n-C18:0ACP) -> 1-octadecanoyl-sn-glycerol 3-phosphate + Acyl carrier protein  (cytosol)
   Genes: WP_026891408.1

42. 1-octadecanoyl-sn-glycerol 3-phosphate O-acyltransferase (n-C18:0), EC 2.3.1.51
   1-octadecanoyl-sn-glycerol 3-phosphate + Octadecanoyl-ACP (n-C18:0ACP) -> Acyl carrier protein + 1,2-dioctadecanoyl-sn-glycerol 3-phosphate  (cytosol)
   Genes: WP_026891954.1

43. Glycerol-3-phosphate acyltransferase (C18:1), EC 2.3.1.15
   Glycerol 3-phosphate + Cis-octadec-11-enoyl-[acyl-carrier protein] (n-C18:1) -> 1-octadec-11-enoyl-sn-glycerol 3-phosphate + Acyl carrier protein  (cytosol)
   Genes: WP_026891408.1

44. 1-octadec-7-enoyl-sn-glycerol 3-phosphate O-acyltransferase (n-C18:1), EC 2.3.1.51
   1-octadec-11-enoyl-sn-glycerol 3-phosphate + Cis-octadec-11-enoyl-[acyl-carrier protein] (n-C18:1) -> Acyl carrier protein + 1,2-dioctadec-11-enoyl-sn-glycerol 3-phosphate  (cytosol)
   Genes: WP_026891954.1

45. Glycerol-3-phosphate dehydrogenase (NAD), EC 1.1.1.94
   Glycerol 3-phosphate + NAD+ <-> Dihydroxyacetone phosphate + H+ + NADH  (cytosol)
   Genes: WP_026891047.1 or WP_026891277.1

46. 2-acyl-glycerophospho-glycerol acyltransferase (n-C16:0)
   2-Acyl-sn-glycero-3-phosphoglycerol (n-C16:0) + ATP + Hexadecanoate (n-C16:0) -> AMP + Phosphatidylglycerol (dihexadecanoyl, n-C16:0) + Diphosphate  (cytosol)

47. Lysophospholipase L2 (2-acylglycerophosphoethanolamine, n-C18:0), EC 3.1.1.5
   2-Acyl-sn-glycero-3-phosphoethanolamine (n-C18:0) + H2O -> Sn-Glycero-3-phosphoethanolamine + H+ + Octadecanoate (n-C18:0)  (cytosol)
   Genes: WP_051629761.1

48. Lysophospholipase L2 (2-acylglycerophosphoglycerol, n-C12:0)
   2-Acyl-sn-glycero-3-phosphoglycerol (n-C12:0) + H2O -> Dodecanoate (n-C12:0) + Glycerophosphoglycerol + H+  (cytosol)

49. 2-acyl-glycerophospho-ethanolamine acyltransferase (n-C12:0)
   2-Acyl-sn-glycero-3-phosphoethanolamine (n-C12:0) + ATP + Dodecanoate (n-C12:0) -> AMP + Phosphatidylethanolamine (didodecanoyl, n-C12:0) + Diphosphate  (cytosol)

50. Glycerophosphodiester phosphodiesterase (Glycerophosphoglycerol), EC 3.1.4.46
   Glycerophosphoglycerol + H2O -> Glycerol + Glycerol 3-phosphate + H+  (cytosol)
   Genes: WP_026891077.1

51. Lysophospholipase L2 (2-acylglycerophosphoglycerol, n-C14:0)
   2-Acyl-sn-glycero-3-phosphoglycerol (n-C14:0) + H2O -> Glycerophosphoglycerol + H+ + Tetradecanoate (n-C14:0)  (cytosol)

52. 2-acyl-glycerophospho-ethanolamine acyltransferase (n-C14:0)
   2-Acyl-sn-glycero-3-phosphoethanolamine (n-C14:0) + ATP + Tetradecanoate (n-C14:0) -> AMP + Phosphatidylethanolamine (ditetradecanoyl, n-C14:0) + Diphosphate  (cytosol)

53. Lysophospholipase L2 (2-acylglycerophosphoglycerol, n-C16:1)
   2-Acyl-sn-glycero-3-phosphoglycerol (n-C16:1) + H2O -> Glycerophosphoglycerol + H+ + Hexadecenoate (n-C16:1)  (cytosol)

54. Lysophospholipase L2 (2-acylglycerophosphoglycerol, n-C18:1)
   2-Acyl-sn-glycero-3-phosphoglycerol (n-C18:1) + H2O -> Glycerophosphoglycerol + H+ + Octadecenoate (n-C18:1)  (cytosol)

55. 2-acyl-glycerophospho-ethanolamine acyltransferase (n-C18:1)
   2-Acyl-sn-glycero-3-phosphoethanolamine (n-C18:1) + ATP + Octadecenoate (n-C18:1) -> AMP + Phosphatidylethanolamine (dioctadec-11-enoyl, n-C18:1) + Diphosphate  (cytosol)

56. Phosphatidate phosphatase (periplasmic, n-C14:1)
   H2O + 1,2-ditetradec-7-enoyl-sn-glycerol 3-phosphate -> 1,2-Diacyl-sn-glycerol (ditetradec-7-enoyl, n-C14:1) + Phosphate  (periplasm)

57. Phosphatidylglycerol phosphate phosphatase (periplasm, n-C14:0), EC 3.1.3.27
   H2O + Phosphatidylglycerophosphate (didodecanoyl, n-C12:0) -> Phosphatidylglycerol (didodecanoyl, n-C12:0) + Phosphate  (periplasm)

58. Cardiolipin synthase (periplasmic, n-C12:0)
   2 Phosphatidylglycerol (didodecanoyl, n-C12:0) <-> Cardiolipin (tetradodecanoyl, n-C12:0) + Glycerol  (periplasm)

59. Cardiolipin hydrolase (periplasm, n-C12:0)
   Cardiolipin (tetradodecanoyl, n-C12:0) + H2O -> H+ + 1,2-didodecanoyl-sn-glycerol 3-phosphate + Phosphatidylglycerol (didodecanoyl, n-C12:0)  (periplasm)

60. Phosphatidate phosphatase (periplasmic, n-C12:0)
   H2O + 1,2-didodecanoyl-sn-glycerol 3-phosphate -> 1,2-Diacyl-sn-glycerol (didodecanoyl, n-C12:0) + Phosphate  (periplasm)

61. Phospholipase A1 (phosphatidylglycerol, n-C12:0) (periplasm)
   H2O + Phosphatidylglycerol (didodecanoyl, n-C12:0) -> 2-Acyl-sn-glycero-3-phosphoglycerol (n-C12:0) + Dodecanoate (n-C12:0) + H+  (periplasm)

62. Cardiolipin synthase (periplasmic, n-C14:0)
   2 Phosphatidylglycerol (ditetradecanoyl, n-C14:0) <-> Cardiolipin (tetratetradecanoyl, n-C14:0) + Glycerol  (periplasm)

63. Cardiolipin hydrolase (periplasm, n-C14:0)
   Cardiolipin (tetratetradecanoyl, n-C14:0) + H2O -> H+ + 1,2-ditetradecanoyl-sn-glycerol 3-phosphate + Phosphatidylglycerol (ditetradecanoyl, n-C14:0)  (periplasm)

64. Phosphatidate phosphatase (periplasmic, n-C14:0)
   H2O + 1,2-ditetradecanoyl-sn-glycerol 3-phosphate -> 1,2-Diacyl-sn-glycerol (ditetradecanoyl, n-C14:0) + Phosphate  (periplasm)

65. Phospholipase A1 (phosphatidylglycerol, n-C14:0) (periplasm)
   H2O + Phosphatidylglycerol (ditetradecanoyl, n-C14:0) -> 2-Acyl-sn-glycero-3-phosphoglycerol (n-C14:0) + H+ + Tetradecanoate (n-C14:0)  (periplasm)

66. Cardiolipin synthase (periplasmic, n-C16:0)
   2 Phosphatidylglycerol (dihexadecanoyl, n-C16:0) <-> Cardiolipin (tetrahexadecanoyl, n-C16:0) + Glycerol  (periplasm)

67. Cardiolipin hydrolase (periplasm, n-C16:0)
   Cardiolipin (tetrahexadecanoyl, n-C16:0) + H2O -> H+ + 1,2-dihexadecanoyl-sn-glycerol 3-phosphate + Phosphatidylglycerol (dihexadecanoyl, n-C16:0)  (periplasm)

68. Phosphatidate phosphatase (periplasmic, n-C16:0), EC 3.1.3.4
   H2O + 1,2-dihexadecanoyl-sn-glycerol 3-phosphate -> 1,2-Diacyl-sn-glycerol (dihexadecanoyl, n-C16:0) + Phosphate  (periplasm)

69. Phospholipase A1 (phosphatidylglycerol, n-C16:0) (periplasm)
   H2O + Phosphatidylglycerol (dihexadecanoyl, n-C16:0) -> 2-Acyl-sn-glycero-3-phosphoglycerol (n-C16:0) + H+ + Hexadecanoate (n-C16:0)  (periplasm)

70. Cardiolipin synthase (periplasmic, n-C16:1)
   2 Phosphatidylglycerol (dihexadec-9-enoyl, n-C16:1) <-> Cardiolipin (tetrahexadec-9-enoyl, n-C16:1) + Glycerol  (periplasm)

71. Cardiolipin hydrolase (periplasm, n-C16:1)
   Cardiolipin (tetrahexadec-9-enoyl, n-C16:1) + H2O -> H+ + 1,2-dihexadec-9-enoyl-sn-glycerol 3-phosphate + Phosphatidylglycerol (dihexadec-9-enoyl, n-C16:1)  (periplasm)

72. Phosphatidate phosphatase (periplasmic, n-C16:1)
   H2O + 1,2-dihexadec-9-enoyl-sn-glycerol 3-phosphate -> 1,2-Diacyl-sn-glycerol (dihexadec-9-enoyl, n-C16:1) + Phosphate  (periplasm)

73. Phospholipase A1 (phosphatidylglycerol, n-C16:1) (periplasm)
   H2O + Phosphatidylglycerol (dihexadec-9-enoyl, n-C16:1) -> 2-Acyl-sn-glycero-3-phosphoglycerol (n-C16:1) + H+ + Hexadecenoate (n-C16:1)  (periplasm)

74. Cardiolipin synthase (periplasmic, n-C18:0)
   2 Phosphatidylglycerol (dioctadecanoyl, n-C18:0) <-> Cardiolipin (tetraoctadecanoyl, n-C18:0) + Glycerol  (periplasm)

75. Cardiolipin hydrolase (periplasm, n-C18:0)
   Cardiolipin (tetraoctadecanoyl, n-C18:0) + H2O -> H+ + 1,2-dioctadecanoyl-sn-glycerol 3-phosphate + Phosphatidylglycerol (dioctadecanoyl, n-C18:0)  (periplasm)

76. Phosphatidate phosphatase (periplasmic, n-C18:0)
   H2O + 1,2-dioctadecanoyl-sn-glycerol 3-phosphate -> 1,2-Diacyl-sn-glycerol (dioctadecanoyl, n-C18:0) + Phosphate  (periplasm)

77. Cardiolipin synthase (periplasmic, n-C18:1)
   2 Phosphatidylglycerol (dioctadec-11-enoyl, n-C18:1) <-> Cardiolipin (tetraoctadec-11-enoyl, n-C18:1) + Glycerol  (periplasm)

78. Cardiolipin hydrolase (periplasm, n-C18:1)
   Cardiolipin (tetraoctadec-11-enoyl, n-C18:1) + H2O -> H+ + 1,2-dioctadec-11-enoyl-sn-glycerol 3-phosphate + Phosphatidylglycerol (dioctadec-11-enoyl, n-C18:1)  (periplasm)

79. Phosphatidate phosphatase (periplasmic, n-C18:1)
   H2O + 1,2-dioctadec-11-enoyl-sn-glycerol 3-phosphate -> 1,2-Diacyl-sn-glycerol (dioctadec-11-enoyl, n-C18:1) + Phosphate  (periplasm)

80. Phospholipase A1 (phosphatidylglycerol, n-C18:1) (periplasm)
   H2O + Phosphatidylglycerol (dioctadec-11-enoyl, n-C18:1) -> 2-Acyl-sn-glycero-3-phosphoglycerol (n-C18:1) + H+ + Octadecenoate (n-C18:1)  (periplasm)

81. Phosphatidylglycerol phosphate phosphatase (periplasm, n-C14:0)
   H2O + Phosphatidylglycerophosphate (ditetradecanoyl, n-C14:0) -> Phosphatidylglycerol (ditetradecanoyl, n-C14:0) + Phosphate  (periplasm)

82. Phosphatidylglycerol phosphate phosphatase (periplasm, n-C16:0), EC 3.1.3.27
   H2O + Phosphatidylglycerophosphate (dihexadecanoyl, n-C16:0) -> Phosphatidylglycerol (dihexadecanoyl, n-C16:0) + Phosphate  (periplasm)

83. Phosphatidylglycerol phosphate phosphatase (periplasm, n-C16:1), EC 3.1.3.27
   H2O + Phosphatidylglycerophosphate (dihexadec-9-enoyl, n-C16:1) -> Phosphatidylglycerol (dihexadec-9-enoyl, n-C16:1) + Phosphate  (periplasm)

84. Phosphatidylglycerol phosphate phosphatase (periplasm, n-C18:0), EC 3.1.3.27
   H2O + Phosphatidylglycerophosphate (dioctadecanoyl, n-C18:0) -> Phosphatidylglycerol (dioctadecanoyl, n-C18:0) + Phosphate  (periplasm)

85. Phosphatidylglycerol phosphate phosphatase (periplasm, n-C18:1), EC 3.1.3.27
   H2O + Phosphatidylglycerophosphate (dioctadec-11-enoyl, n-C18:1) -> Phosphatidylglycerol (dioctadec-11-enoyl, n-C18:1) + Phosphate  (periplasm)

86. Phospholipase A1 (phosphatidylethanolamine, n-C12:0) (periplasm)
   H2O + Phosphatidylethanolamine (didodecanoyl, n-C12:0) -> 2-Acyl-sn-glycero-3-phosphoethanolamine (n-C12:0) + Dodecanoate (n-C12:0) + H+  (periplasm)

87. Phospholipase A1 (phosphatidylethanolamine, n-C14:0) (periplasm)
   H2O + Phosphatidylethanolamine (ditetradecanoyl, n-C14:0) -> 2-Acyl-sn-glycero-3-phosphoethanolamine (n-C14:0) + H+ + Tetradecanoate (n-C14:0)  (periplasm)

88. Phospholipase A1 (phosphatidylethanolamine, n-C14:1) (periplasm)
   H2O + Phosphatidylethanolamine (ditetradec-7-enoyl, n-C14:1) -> 2-Acyl-sn-glycero-3-phosphoethanolamine (n-C14:1) + H+ + Tetradecenoate (n-C14:1)  (periplasm)

89. Phospholipase A1 (phosphatidylethanolamine, n-C16:0) (periplasm), EC 3.1.1.32
   H2O + Phosphatidylethanolamine (dihexadecanoyl, n-C16:0) -> 2-Acyl-sn-glycero-3-phosphoethanolamine (n-C16:0) + H+ + Hexadecanoate (n-C16:0)  (periplasm)

90. Phospholipase A1 (phosphatidylethanolamine, n-C18:0) (periplasm), EC 3.1.1.32
   H2O + Phosphatidylethanolamine (dioctadecanoyl, n-C18:0) -> 2-Acyl-sn-glycero-3-phosphoethanolamine (n-C18:0) + H+ + Octadecanoate (n-C18:0)  (periplasm)

91. Phospholipase A1 (phosphatidylethanolamine, n-C18:1) (periplasm)
   H2O + Phosphatidylethanolamine (dioctadec-11-enoyl, n-C18:1) -> 2-Acyl-sn-glycero-3-phosphoethanolamine (n-C18:1) + H+ + Octadecenoate (n-C18:1)  (periplasm)

Genes: WP_026891954.1, WP_026892040.1, WP_026891714.1, WP_026890296.1, WP_026893273.1, WP_026891408.1, WP_026891047.1, WP_026891277.1, WP_026891077.1, WP_051629761.1, WP_024835816.1